Reactions with no subsystem in Escherichia coli O157:H7 str. TW14359 (genome 544404.4) (part 2 of 4)
Subsystem of BiGGr 544404_4, a genome-scale metabolic model of Escherichia coli O157:H7 str. TW14359 (genome 544404.4). It holds 578 reactions and 254 genes.

reaction | equation | compartment | EC | gene rule | PMID
Acyl-(acyl carrier protein):phosphate acyltransferase (C18:0) | hydron + Octadecanoyl-ACP (n-C18:0ACP) + phosphate => Acyl carrier protein + Octadecanoyl-phosphate (n-C18:0) | cytosol | - | HGFPPMCE_01371 and HGFPPMCE_01367 | -
Acyl-phosphate:glycerol-3-phosphate acyltransferase (C18:0) | sn-glycerol 3-phosphate(2-) + Octadecanoyl-phosphate (n-C18:0) => 1-stearoyl-sn-glycero-3-phosphate(2-) + hydron + phosphate | cytosol | - | HGFPPMCE_04036 | -
Enoyl-[acyl-carrier-protein] reductase (NADPH) (n-C18:0) | hydron + NADPH(4-) + Trans-octadec-2-enoyl-[acyl-carrier protein] => NADP(3-) + Octadecanoyl-ACP (n-C18:0ACP) | cytosol | - | HGFPPMCE_01788 | -
3-oxoacyl-[acyl-carrier-protein] reductase (n-C16:0) | 3-Oxohexadecanoyl-[acyl-carrier protein] + hydron + NADPH(4-) <=> R-3-hydroxypalmitoyl-[acyl-carrier protein] + NADP(3-) | cytosol | - | HGFPPMCE_01370 | -
3-hydroxyacyl-[acyl-carrier-protein] dehydratase (n-C16:0) | R-3-hydroxypalmitoyl-[acyl-carrier protein] => H2O + Trans-Hexadec-2-enoyl-[acyl-carrier protein] | cytosol | - | HGFPPMCE_01049 or HGFPPMCE_00178 | -
Enoyl-[acyl-carrier-protein] reductase (NADPH) (n-C16:0) | hydron + NADPH(4-) + Trans-Hexadec-2-enoyl-[acyl-carrier protein] => NADP(3-) + Palmitoyl-ACP (n-C16:0ACP) | cytosol | - | HGFPPMCE_01788 | -
3-oxoacyl-[acyl-carrier-protein] synthase (n-C18:0) | hydron + Malonyl-[acyl-carrier protein] + Palmitoyl-ACP (n-C16:0ACP) => 3-Oxooctadecanoyl-[acyl-carrier protein] + Acyl carrier protein + CO2 | cytosol | - | HGFPPMCE_01372 or HGFPPMCE_03192 | -
3-oxoacyl-[acyl-carrier-protein] reductase (n-C18:0) | 3-Oxooctadecanoyl-[acyl-carrier protein] + hydron + NADPH(4-) <=> (R)-3-Hydroxyoctadecanoyl-[acyl-carrier protein] + NADP(3-) | cytosol | - | HGFPPMCE_01370 | -
3-hydroxyacyl-[acyl-carrier-protein] dehydratase (n-C18:0) | (R)-3-Hydroxyoctadecanoyl-[acyl-carrier protein] => H2O + Trans-octadec-2-enoyl-[acyl-carrier protein] | cytosol | - | HGFPPMCE_01049 or HGFPPMCE_00178 | -
Biomass reaction | 0.000223 (6R)-10-formyltetrahydrofolate(2-) [cytosol] + 2.6e-05 di-mu-sulfido-diiron(2+) [cytosol] + 0.000223 3-(all-trans-octaprenyl)benzene-1,2-diol [cytosol] + 0.00026 tetra-mu3-sulfido-tetrairon(2+) [cytosol] + 0.513689 L-alanine [cytosol] + 0.000223 (S)-S-adenosyl-L-methionine [cytosol] + 0.295792 L-argininium(1+) [cytosol] + 0.241055 L-asparagine [cytosol] + 0.241055 L-aspartate(1-) [cytosol] + 75.5522 ATP(4-) [cytosol] + 2e-06 biotinate [cytosol] + 0.005205 calcium(2+) [cytosol] + 0.005205 chloride [cytosol] + 0.000576 coenzyme A(4-) [cytosol] + 2.5e-05 cobalt(2+) [cytosol] + 0.133508 CTP(4-) [cytosol] + 0.000709 copper(2+) [cytosol] + 0.09158 L-cysteine zwitterion [cytosol] + 0.026166 dATP(4-) [cytosol] + 0.027017 dCTP(4-) [cytosol] + 0.027017 dGTP(4-) [cytosol] + 0.026166 dTTP(4-) [cytosol] + 0.000223 FAD [cytosol] + 0.006715 iron(2+) [cytosol] + 0.007808 iron(3+) [cytosol] + 0.26316 L-glutamine [cytosol] + 0.26316 L-glutamate(1-) [cytosol] + 0.612638 glycine [cytosol] + 0.215096 GTP(4-) [cytosol] + 70.0288 H2O [cytosol] + 0.094738 L-histidine zwitterion [cytosol] + 0.290529 L-isoleucine zwitterion [cytosol] + 0.195193 potassium(1+) [cytosol] + 0.019456 (KDO)2-lipid IVA(6-) [extracellular space] + 0.450531 L-leucine zwitterion [cytosol] + 0.343161 L-lysinium(1+) [cytosol] + 0.153686 L-methionine [cytosol] + 0.008675 magnesium(2+) [cytosol] + 0.000223 (6R)-5,10-methylenetetrahydrofolate(2-) [cytosol] + 0.000691 manganese(2+) [cytosol] + 7e-06 molybdate [cytosol] + 0.013894 Two disacharide linked murein units, pentapeptide crosslinked tetrapeptide (A2pm->D-ala) (middle of chain) [periplasm] + 0.001831 NAD(1-) [cytosol] + 0.000447 NADP(3-) [cytosol] + 0.013013 ammonium [cytosol] + 0.000323 nickel(2+) [cytosol] + 0.063814 1,2-dihexadecanoyl-sn-glycero-3-phosphoethanolamine zwitterion [periplasm] + 0.075214 Phosphatidylethanolamine (dihexadec-9enoyl, n-C16:1) [periplasm] + 0.185265 L-phenylalanine zwitterion [cytosol] + 0.000223 ferroheme b(2-) [cytosol] + 0.221055 L-proline [cytosol] + 0.000223 pyridoxal 5'-phosphate(2-) [cytosol] + 0.000223 riboflavin [cytosol] + 0.215792 L-serine [cytosol] + 0.000223 siroheme(8-) [cytosol] + 0.004338 sulfate [cytosol] + 9.8e-05 succinyl-CoA(5-) [cytosol] + 0.000223 (6S)-5,6,7,8-tetrahydrofolate(2-) [cytosol] + 0.000223 thiamine(1+) diphosphate(3-) [cytosol] + 0.253687 L-threonine zwitterion [cytosol] + 0.056843 L-tryptophan zwitterion [cytosol] + 0.137896 L-tyrosine [cytosol] + 5.5e-05 ditrans,polycis-undecaprenyl diphosphate(3-) [cytosol] + 0.144104 UTP(4-) [cytosol] + 0.423162 L-valine zwitterion [cytosol] + 0.000341 zinc(2+) [cytosol] => 75.3772 ADP(3-) [cytosol] + 75.3772 hydron [cytosol] + 75.3732 phosphate [cytosol] + 0.773903 diphosphate(3-) [cytosol] | several | - | - | -
Phosphatidylserine decarboxylase (n-C16:0) | hydron + Phosphatidylserine (dihexadecanoyl, n-C16:0) => CO2 + 1,2-dihexadecanoyl-sn-glycero-3-phosphoethanolamine zwitterion | cytosol | - | HGFPPMCE_05253 | -
Phosphatidylserine decarboxylase (n-C16:1) | hydron + Phosphatidylserine (dihexadec-9-enoyl, n-C16:1) => CO2 + Phosphatidylethanolamine (dihexadec-9enoyl, n-C16:1) | cytosol | - | HGFPPMCE_05253 | -
Cyclopropane fatty acid synthase (Phosphatidylethanolamine, n-C16:0) | 2 (S)-S-adenosyl-L-methionine + Phosphatidylethanolamine (dihexadec-9enoyl, n-C16:1) => 2 S-adenosyl-L-homocysteine zwitterion + Cyclopropane phosphatidylethanolamine (dihexadec-9,10-cyclo-anoyl, n-C16:0 cyclo) + 2 hydron | cytosol | - | HGFPPMCE_02228 | -
S-adenosyl-L-methionine:adenine in DNA N6-methyltransferase | Ecoli_panGEMs__C00821 + (S)-S-adenosyl-L-methionine <=> Ecoli_panGEMs__C03391 + S-adenosyl-L-homocysteine zwitterion | cytosol | - | HGFPPMCE_05420 | -
Phosphatidylserine decarboxylase (n-C18:0) | hydron + Phosphatidylserine (dioctadecanoyl, n-C18:0) => CO2 + 1,2-distearoylphosphatidylethanolamine zwitterion | cytosol | - | HGFPPMCE_05253 | -
FAD reductase | FAD + hydron + NADPH(4-) => FADH2(2-) + NADP(3-) | cytosol | - | HGFPPMCE_03719 and HGFPPMCE_03718 | -
Fe-enterobactin reduction (Fe(III)-unloading) | FADH2(2-) + 2 Fe-enterobactin => 2 enterobactin + FAD + 2 iron(2+) + 2 hydron | cytosol | - | - | -
SUF [2Fe-2S] Synthesis | ATP(4-) + FADH2(2-) + 2 iron(2+) + H2O + SufBCD scaffold complex + 2 SufSE with bound sulfur => ADP(3-) + FAD + 7 hydron + phosphate + SufBCD with bound [2Fe-2S] cluster + 2 SufSE sulfur acceptor complex | cytosol | - | HGFPPMCE_02247 and HGFPPMCE_02250 and HGFPPMCE_02248 and HGFPPMCE_02249 and HGFPPMCE_02246 | -
SUF [2Fe-2S] Transfer | 4 hydron + SufBCD with bound [2Fe-2S] cluster => di-mu-sulfido-diiron(2+) + SufBCD scaffold complex | cytosol | - | HGFPPMCE_02249 and HGFPPMCE_02248 and HGFPPMCE_02251 and HGFPPMCE_02250 | -
Biotin synthase | di-mu-sulfido-diiron(2+) + (S)-S-adenosyl-L-methionine + (4R,5S)-dethiobiotin(1-) => [2Fe-1S] desulfurated iron-sulfur cluster + biotinate + 5'-deoxyadenosine + hydron + L-methionine | cytosol | - | HGFPPMCE_00862 | -
SUF [2Fe-2S] regeneration | [2Fe-1S] desulfurated iron-sulfur cluster + ATP(4-) + H2O + SufBCD scaffold complex + SufSE with bound sulfur => ADP(3-) + 5 hydron + phosphate + SufBCD with bound [2Fe-2S] cluster + SufSE sulfur acceptor complex | cytosol | - | HGFPPMCE_02247 and HGFPPMCE_02246 and HGFPPMCE_02249 and HGFPPMCE_02248 and HGFPPMCE_02250 | -
SUF [2Fe-2S] Synthesis II | ATP(4-) + FADH2(2-) + 2 iron(2+) + H2O + SufBCD with bound [2Fe-2S] cluster + 2 SufSE with bound sulfur => ADP(3-) + FAD + 7 hydron + phosphate + SufBCD with two bound [2Fe-2S] clusters + 2 SufSE sulfur acceptor complex | cytosol | - | HGFPPMCE_02247 and HGFPPMCE_02250 and HGFPPMCE_02248 and HGFPPMCE_02249 and HGFPPMCE_02246 | -
SUF [4Fe-4S] Reduction | FADH2(2-) + 2 hydron + SufBCD with two bound [2Fe-2S] clusters => FAD + SufBCD with bound [4Fe-4S] cluster | cytosol | - | HGFPPMCE_02249 and HGFPPMCE_02248 and HGFPPMCE_02250 | -
SUF [4Fe-4S] Transfer | 4 hydron + SufBCD with bound [4Fe-4S] cluster => tetra-mu3-sulfido-tetrairon(2+) + SufBCD scaffold complex | cytosol | - | HGFPPMCE_02249 and HGFPPMCE_02248 and HGFPPMCE_02251 and HGFPPMCE_02250 | -
Lipoate synthase | tetra-mu3-sulfido-tetrairon(2+) + 2 (S)-S-adenosyl-L-methionine + hydron + NAD(1-) + Octanoate (protein bound) => di-mu-sulfido-diiron(2+) + 2 5'-deoxyadenosine + 2 iron(2+) + Lipoate (protein bound) + 2 L-methionine + NADH(2-) | cytosol | - | HGFPPMCE_00668 | -
ISC [2Fe-2S] Synthesis | FADH2(2-) + 2 iron(2+) + 2 IscS with bound sulfur + IscU scaffold protein => FAD + 6 hydron + 2 IscS sulfur acceptor protein + IscU with bound [2Fe-2S] cluster | cytosol | - | HGFPPMCE_03484 and HGFPPMCE_03483 | -
ISC Cysteine desulfuration | L-cysteine zwitterion + IscS sulfur acceptor protein => L-alanine + IscS with bound sulfur | cytosol | - | HGFPPMCE_03484 | -
MoaD sulfuration (nadh, assumed) | IscS with bound sulfur + MoaD Protein with bound AMP + NADH(2-) => adenosine 5'-monophosphate(2-) + IscS sulfur acceptor protein + MoaD Protein with thiocarboxylate + NAD(1-) | cytosol | - | HGFPPMCE_00871 and HGFPPMCE_03484 | -
Molybdopterin synthase | Cyclic pyranopterin monophosphate + copper(2+) + 2 MoaD Protein with thiocarboxylate => 5 hydron + 2 MoaD Protein with carboxylate + Molybdopterin | cytosol | - | HGFPPMCE_00872 and HGFPPMCE_00871 | -
Molybdopterin synthase sulfurylase | ATP(4-) + hydron + MoaD Protein with carboxylate => MoaD Protein with bound AMP + diphosphate(3-) | cytosol | - | HGFPPMCE_00914 | -
Molybdopterin adenylyltransferase | ATP(4-) + hydron + Molybdopterin => Adenylated molybdopterin + diphosphate(3-) | cytosol | - | HGFPPMCE_00008 | -
Bis-molybdenum cofactor synthase | Molybdenum cofactor + Adenylated molybdopterin => adenosine 5'-monophosphate(2-) + Bis-molybdenum cofactor + copper(2+) | cytosol | - | HGFPPMCE_00915 | -
Bis-molybdopterin guanine dinucleotide synthase (single GDP) | Bis-molybdenum cofactor + GTP(4-) + hydron => Bis-molybdopterin mono-guanine dinucleotide + diphosphate(3-) | cytosol | - | HGFPPMCE_04907 or (HGFPPMCE_04907 and HGFPPMCE_04906) | -
Bis-molybdopterin guanine dinucleotide synthase | Bis-molybdopterin mono-guanine dinucleotide + GTP(4-) + hydron => Bis-molybdopterin guanine dinucleotide + diphosphate(3-) | cytosol | - | (HGFPPMCE_04907 and HGFPPMCE_04906) or HGFPPMCE_04907 | -
Tungsten bispterin cofactor synthase | Adenylated molybdopterin + Tungsten binding cofactor => adenosine 5'-monophosphate(2-) + Tungsten bispterin cofactor + copper(2+) | cytosol | - | HGFPPMCE_00915 | -
Tungsten bispterin guanine dinucleotide synthase (single GDP) | Tungsten bispterin cofactor + GTP(4-) + hydron => Tungsten bispterin cofactor mono-guanine dinucleotide + diphosphate(3-) | cytosol | - | (HGFPPMCE_04907 and HGFPPMCE_04906) or HGFPPMCE_04907 | -
Tungsten bispterin guanine dinucleotide synthase | Tungsten bispterin cofactor mono-guanine dinucleotide + GTP(4-) + hydron => Tungsten bispterin cofactor guanine dinucleotide + diphosphate(3-) | cytosol | - | (HGFPPMCE_04907 and HGFPPMCE_04906) or HGFPPMCE_04907 | -
Tungsten pterin cofactor synthase | 2 hydron + Adenylated molybdopterin + tungstate => adenosine 5'-monophosphate(2-) + copper(2+) + H2O + Tungsten binding cofactor | cytosol | - | HGFPPMCE_00915 | -
Molybdenum cofactor synthase | 2 hydron + molybdate + Adenylated molybdopterin => adenosine 5'-monophosphate(2-) + copper(2+) + H2O + Molybdenum cofactor | cytosol | - | HGFPPMCE_00915 | -
Molybdopterin guanine dinucleotide synthase | GTP(4-) + hydron + Molybdenum cofactor => Molybdopterin guanine dinucleotide + diphosphate(3-) | cytosol | - | (HGFPPMCE_04907 and HGFPPMCE_04906) or HGFPPMCE_04907 | -
Molybdopterin cytidine dinucleotide synthase | CTP(4-) + hydron + Molybdenum cofactor => Molybdopterin cytosine dinucleotide + diphosphate(3-) | cytosol | - | HGFPPMCE_03857 | -
Enoyl-[acyl-carrier-protein] reductase (NADH) (n-C14:0) | hydron + NADH(2-) + Trans-Tetradec-2-enoyl-[acyl-carrier protein] => Myristoyl-ACP (n-C14:0ACP) + NAD(1-) | cytosol | - | HGFPPMCE_01788 | -
Endotoxin Synthesis (myristoyl transferase) | KDO(2)-lipid IV(A) with palmitoleoyl + Myristoyl-ACP (n-C14:0ACP) => Acyl carrier protein + Cold adapted KDO(2)-lipid (A) | cytosol | - | HGFPPMCE_02428 | -
Glycerol-3-phosphate acyltransferase (C14:0) | sn-glycerol 3-phosphate(2-) + Myristoyl-ACP (n-C14:0ACP) => 1-tetradecanoyl-sn-glycerol 3-phosphate + Acyl carrier protein | cytosol | - | HGFPPMCE_01371 and HGFPPMCE_05113 | -
1-tetradecanoyl-sn-glycerol 3-phosphate O-acyltransferase (n-C14:0) | 1-tetradecanoyl-sn-glycerol 3-phosphate + Myristoyl-ACP (n-C14:0ACP) => Acyl carrier protein + 1,2-dimyrsitoylphosphatidate(2-) | cytosol | - | HGFPPMCE_03998 | -
3-oxoacyl-[acyl-carrier-protein] synthase (n-C16:0) | hydron + Malonyl-[acyl-carrier protein] + Myristoyl-ACP (n-C14:0ACP) => 3-Oxohexadecanoyl-[acyl-carrier protein] + Acyl carrier protein + CO2 | cytosol | - | HGFPPMCE_03192 or HGFPPMCE_01372 | -
Fatty-acyl-ACP hydrolase | H2O + Myristoyl-ACP (n-C14:0ACP) => Acyl carrier protein + hydron + tetradecanoate | cytosol | - | HGFPPMCE_00453 | -
Enoyl-[acyl-carrier-protein] reductase (NADPH) (n-C16:1) | hydron + NADPH(4-) + Trans-3-cis-9-palmitoleoyl-[acyl-carrier protein] => Cis-hexadec-9-enoyl-[acyl-carrier protein] (n-C16:1) + NADP(3-) | cytosol | - | HGFPPMCE_01788 | -
Glycerol-3-phosphate acyltransferase (C16:1) | sn-glycerol 3-phosphate(2-) + Cis-hexadec-9-enoyl-[acyl-carrier protein] (n-C16:1) => 1-hexadec-9-enoyl-sn-glycerol 3-phosphate + Acyl carrier protein | cytosol | - | HGFPPMCE_01371 and HGFPPMCE_05113 | -
1-hexadec-7-enoyl-sn-glycerol 3-phosphate O-acyltransferase (n-C16:1) | 1-hexadec-9-enoyl-sn-glycerol 3-phosphate + Cis-hexadec-9-enoyl-[acyl-carrier protein] (n-C16:1) => Acyl carrier protein + 1,2-dihexadec-9-enoyl-sn-glycerol 3-phosphate | cytosol | - | HGFPPMCE_03998 | -
Fatty-acyl-ACP hydrolase | H2O + Cis-hexadec-9-enoyl-[acyl-carrier protein] (n-C16:1) => Acyl carrier protein + hydron + palmitoleate | cytosol | - | HGFPPMCE_00453 | -
3-oxoacyl-[acyl-carrier-protein] synthase (n-C14:0) | Dodecanoyl-ACP (n-C12:0ACP) + hydron + Malonyl-[acyl-carrier protein] => 3-Oxotetradecanoyl-[acyl-carrier protein] + Acyl carrier protein + CO2 | cytosol | - | HGFPPMCE_03192 or HGFPPMCE_01372 | -
Enoyl-[acyl-carrier-protein] reductase (NADPH) (n-C10:0) | hydron + NADPH(4-) + Trans-Dec-2-enoyl-[acyl-carrier protein] => Decanoyl-ACP (n-C10:0ACP) + NADP(3-) | cytosol | - | HGFPPMCE_01788 | -
Fatty-acyl-ACP hydrolase | Decanoyl-ACP (n-C10:0ACP) + H2O => Acyl carrier protein + decanoate + hydron | cytosol | - | HGFPPMCE_00453 | -
Enoyl-[acyl-carrier-protein] reductase (NADH) (n-C12:1) | hydron + NADH(2-) + Trans-3-cis-5-dodecenoyl-[acyl-carrier protein] => Cis-dodec-5-enoyl-[acyl-carrier protein] (n-C12:1) + NAD(1-) | cytosol | - | HGFPPMCE_01788 | -
Sirohydrochlorin dehydrogenase (NAD) | precorrin-2(7-) + NAD(1-) => hydron + NADH(2-) + Sirohydrochlorin | cytosol | - | HGFPPMCE_04327 | -
Phosphatidylserine decarboxylase (n-C14:1) | hydron + Phosphatidylserine (ditetradec-7-enoyl, n-C14:1) => CO2 + Phosphatidylethanolamine (ditetradec-7-enoyl, n-C14:1) | cytosol | - | HGFPPMCE_05253 | -
Enoyl-[acyl-carrier-protein] reductase (NADH) (n-C10:0) | hydron + NADH(2-) + Trans-Dec-2-enoyl-[acyl-carrier protein] => Decanoyl-ACP (n-C10:0ACP) + NAD(1-) | cytosol | - | HGFPPMCE_01788 | -
4-amino-2-methyl-5-phosphomethylpyrimidine synthetase | 5-amino-1-(5-phospho-D-ribosyl)imidazole + H2O + NAD(1-) => 4-amino-2-methyl-5-phosphonatooxymethylpyrimidine(2-) + 2 formate + 3 hydron + NADH(2-) | cytosol | - | HGFPPMCE_05059 | -
Enoyl-[acyl-carrier-protein] reductase (NADH) (n-C12:0) | hydron + NADH(2-) + Trans-Dodec-2-enoyl-[acyl-carrier protein] => Dodecanoyl-ACP (n-C12:0ACP) + NAD(1-) | cytosol | - | HGFPPMCE_01788 | -
Glycerol-3-phosphate acyltransferase (C12:0) | Dodecanoyl-ACP (n-C12:0ACP) + sn-glycerol 3-phosphate(2-) => 1-lauroyl-sn-glycerol 3-phosphate(2-) + Acyl carrier protein | cytosol | - | HGFPPMCE_01371 and HGFPPMCE_05113 | -
Fatty-acyl-ACP hydrolase | Dodecanoyl-ACP (n-C12:0ACP) + H2O => Acyl carrier protein + dodecanoate + hydron | cytosol | - | HGFPPMCE_00453 | -
2-acyl-glycerophospho-ethanolamine acyltransferase (n-C12:0) | 2-Acyl-sn-glycero-3-phosphoethanolamine (n-C12:0) + ATP(4-) + dodecanoate => adenosine 5'-monophosphate(2-) + Phosphatidylethanolamine (didodecanoyl, n-C12:0) + diphosphate(3-) | cytosol | - | HGFPPMCE_03797 | -
2-acyl-glycerophospho-glycerol acyltransferase (n-C12:0) | 2-Acyl-sn-glycero-3-phosphoglycerol (n-C12:0) + ATP(4-) + dodecanoate => adenosine 5'-monophosphate(2-) + Phosphatidylglycerol (didodecanoyl, n-C12:0) + diphosphate(3-) | cytosol | - | HGFPPMCE_03797 | -
Enoyl-[acyl-carrier-protein] reductase (NADH) (n-C16:0) | hydron + NADH(2-) + Trans-Hexadec-2-enoyl-[acyl-carrier protein] => NAD(1-) + Palmitoyl-ACP (n-C16:0ACP) | cytosol | - | HGFPPMCE_01788 | -
Fatty-acyl-ACP hydrolase | H2O + Palmitoyl-ACP (n-C16:0ACP) => Acyl carrier protein + hydron + hexadecanoate | cytosol | - | HGFPPMCE_00453 | -
Enoyl-[acyl-carrier-protein] reductase (NADPH) (n-C14:0) | hydron + NADPH(4-) + Trans-Tetradec-2-enoyl-[acyl-carrier protein] => Myristoyl-ACP (n-C14:0ACP) + NADP(3-) | cytosol | - | HGFPPMCE_01788 | -
Acyl-(acyl carrier protein):phosphate acyltransferase (C14:0) | hydron + Myristoyl-ACP (n-C14:0ACP) + phosphate => Acyl carrier protein + Tetradecanoyl-phosphate (n-C14:0) | cytosol | - | HGFPPMCE_01371 and HGFPPMCE_01367 | -
Acyl-phosphate:glycerol-3-phosphate acyltransferase (C14:0) | sn-glycerol 3-phosphate(2-) + Tetradecanoyl-phosphate (n-C14:0) => 1-tetradecanoyl-sn-glycerol 3-phosphate + hydron + phosphate | cytosol | - | HGFPPMCE_04036 | -
Phosphatidylserine decarboxylase (n-C12:0) | hydron + Phosphatidylserine (didodecanoyl, n-C12:0) => CO2 + Phosphatidylethanolamine (didodecanoyl, n-C12:0) | cytosol | - | HGFPPMCE_05253 | -
Enoyl-[acyl-carrier-protein] reductase (NADH) (n-C4:0) | But-2-enoyl-[acyl-carrier protein] + hydron + NADH(2-) => Butyryl-ACP (n-C4:0ACP) + NAD(1-) | cytosol | - | HGFPPMCE_01788 | -
Gamma-hydroxybutyrate dehydrogenase (NADH) | hydron + NADH(2-) + 4-oxobutanoate <=> Gamma-hydroxybutyrate + NAD(1-) | cytosol | - | HGFPPMCE_04934 | -
glyceraldehyde-3-phosphate dehydrogenase | glyceraldehyde 3-phosphate(2-) + NAD(1-) + phosphate <=> 3-phosphonato-D-glyceroyl phosphate(4-) + hydron + NADH(2-) | cytosol | - | HGFPPMCE_01880 | -
Phosphatidylserine decarboxylase (n-C18:1) | hydron + Phosphatidylserine (dioctadec-11-enoyl, n-C18:1) => CO2 + Phosphatidylethanolamine (dioctadec-11-enoyl, n-C18:1) | cytosol | - | HGFPPMCE_05253 | -
Cyclopropane fatty acid synthase (Phosphatidylethanolamine, n-C18:0) | 2 (S)-S-adenosyl-L-methionine + Phosphatidylethanolamine (dioctadec-11-enoyl, n-C18:1) => 2 S-adenosyl-L-homocysteine zwitterion + Cyclopropane phosphatidylethanolamine (dioctadec-11,12-cyclo-anoyl, n-C18:0 cyclo) + 2 hydron | cytosol | - | HGFPPMCE_02228 | -
Enoyl-[acyl-carrier-protein] reductase (NADH) (n-C6:0) | hydron + NADH(2-) + Trans-Hex-2-enoyl-[acyl-carrier protein] => Hexanoyl-ACP (n-C6:0ACP) + NAD(1-) | cytosol | - | HGFPPMCE_01788 | -
Enoyl-[acyl-carrier-protein] reductase (NADH) (n-C8:0) | hydron + NADH(2-) + Trans-Oct-2-enoyl-[acyl-carrier protein] => NAD(1-) + Octanoyl-ACP (n-C8:0ACP) | cytosol | - | HGFPPMCE_01788 | -
Lipoyl(octanoyl) transferase | hydron + Octanoyl-ACP (n-C8:0ACP) => Acyl carrier protein + Octanoate (protein bound) | cytosol | - | HGFPPMCE_00670 | -
NADH peroxidase | hydrogen peroxide + hydron + NADH(2-) => 2 H2O + NAD(1-) | cytosol | 1.11.1.1 | HGFPPMCE_00647 and HGFPPMCE_00646 | -
Pyruvate synthase | coenzyme A(4-) + 2 Flavodoxin semi oxidized + pyruvate <=> acetyl-CoA(4-) + CO2 + 2 Flavodoxin reduced + hydron | cytosol | - | (HGFPPMCE_01857 and HGFPPMCE_00722) or (HGFPPMCE_01857 and HGFPPMCE_03875) | -
2C-methyl-D-erythritol 2,4 cyclodiphosphate dehydratase | 2-C-methyl-D-erythritol 2,4-cyclic diphosphate(2-) + 2 Flavodoxin reduced + hydron => 2 Flavodoxin semi oxidized + (2E)-4-hydroxy-3-methylbut-2-enyl diphosphate(3-) + H2O | cytosol | - | (HGFPPMCE_03465 and HGFPPMCE_03875) or (HGFPPMCE_03465 and HGFPPMCE_00722) | -
Flavodoxin reductase (NADPH) | 2 Flavodoxin semi oxidized + NADPH(4-) => 2 Flavodoxin reduced + hydron + NADP(3-) | cytosol | - | (HGFPPMCE_04982 and HGFPPMCE_03875) or (HGFPPMCE_04982 and HGFPPMCE_00722) | -
Ribonucleoside-triphosphate reductase (ATP) (flavodoxin) | ATP(4-) + 2 Flavodoxin reduced + 2 hydron => dATP(4-) + 2 Flavodoxin semi oxidized + H2O | cytosol | - | (HGFPPMCE_04982 and HGFPPMCE_00722 and HGFPPMCE_05332 and HGFPPMCE_05331) or (HGFPPMCE_04982 and HGFPPMCE_03875 and HGFPPMCE_05332 and HGFPPMCE_05331) or (HGFPPMCE_00722 and HGFPPMCE_05332) or (HGFPPMCE_03875 and HGFPPMCE_05332) | -
Ribonucleoside-triphosphate reductase (GTP) (flavodoxin) | 2 Flavodoxin reduced + GTP(4-) + 2 hydron => dGTP(4-) + 2 Flavodoxin semi oxidized + H2O | cytosol | - | (HGFPPMCE_04982 and HGFPPMCE_03875 and HGFPPMCE_05332 and HGFPPMCE_05331) or (HGFPPMCE_03875 and HGFPPMCE_05332) or (HGFPPMCE_04982 and HGFPPMCE_00722 and HGFPPMCE_05332 and HGFPPMCE_05331) or (HGFPPMCE_00722 and HGFPPMCE_05332) | -
Ribonucleoside-triphosphate reductase (CTP) (flavodoxin) | CTP(4-) + 2 Flavodoxin reduced + 2 hydron => dCTP(4-) + 2 Flavodoxin semi oxidized + H2O | cytosol | - | (HGFPPMCE_04982 and HGFPPMCE_00722 and HGFPPMCE_05332 and HGFPPMCE_05331) or (HGFPPMCE_04982 and HGFPPMCE_03875 and HGFPPMCE_05332 and HGFPPMCE_05331) or (HGFPPMCE_03875 and HGFPPMCE_05332) or (HGFPPMCE_00722 and HGFPPMCE_05332) | -
Ribonucleoside-triphosphate reductase (UTP) (flavodoxin) | 2 Flavodoxin reduced + 2 hydron + UTP(4-) => dUTP(4-) + 2 Flavodoxin semi oxidized + H2O | cytosol | - | (HGFPPMCE_04982 and HGFPPMCE_00722 and HGFPPMCE_05332 and HGFPPMCE_05331) or (HGFPPMCE_04982 and HGFPPMCE_03875 and HGFPPMCE_05332 and HGFPPMCE_05331) or (HGFPPMCE_00722 and HGFPPMCE_05332) or (HGFPPMCE_03875 and HGFPPMCE_05332) | -
3-Oxo-glutaryl-[ACP] methyl ester synthase | hydron + Malonyl-[acyl-carrier protein] + malonyl-CoA methyl ester(4-) => CO2 + coenzyme A(4-) + 3-Oxo-glutaryl-[acyl-carrier protein] methyl ester | cytosol | - | HGFPPMCE_01368 | -
3-Oxo-glutaryl-[ACP] methyl ester reductase | hydron + NADPH(4-) + 3-Oxo-glutaryl-[acyl-carrier protein] methyl ester => 3-Hydroxyglutaryl-[acyl-carrier protein] methyl ester + NADP(3-) | cytosol | - | HGFPPMCE_01370 | -
3-Oxo-glutaryl-[ACP] methyl ester dehydratase | 3-Hydroxyglutaryl-[acyl-carrier protein] methyl ester => Enoylglutaryl-[acyl-carrier protein] methyl ester + H2O | cytosol | - | HGFPPMCE_00178 | -
Enoylglutaryl-[ACP] methyl ester reductase | Enoylglutaryl-[acyl-carrier protein] methyl ester + hydron + NADPH(4-) => Glutaryl-[acyl-carrier protein] methyl ester + NADP(3-) | cytosol | - | HGFPPMCE_01788 | -
3-Oxo-pimeloyl-[ACP] methyl ester synthase | Glutaryl-[acyl-carrier protein] methyl ester + hydron + Malonyl-[acyl-carrier protein] => Acyl carrier protein + CO2 + 3-Oxo-pimeloyl-[acyl-carrier protein] methyl ester | cytosol | - | HGFPPMCE_03192 | -
3-Oxo-pimeloyl-[ACP] methyl ester reductase | hydron + NADPH(4-) + 3-Oxo-pimeloyl-[acyl-carrier protein] methyl ester => 3-Hydroxypimeloyl-[acyl-carrier protein] methyl ester + NADP(3-) | cytosol | - | HGFPPMCE_01370 | -
3-Oxo-pimeloyl-[ACP] methyl ester dehydratase | 3-Hydroxypimeloyl-[acyl-carrier protein] methyl ester => Enoylpimeloyl-[acyl-carrier protein] methyl ester + H2O | cytosol | - | HGFPPMCE_00178 | -
Enoylpimeloyl-[ACP] methyl ester reductase | Enoylpimeloyl-[acyl-carrier protein] methyl ester + hydron + NADPH(4-) => NADP(3-) + Pimeloyl-[acyl-carrier protein] methyl ester | cytosol | - | HGFPPMCE_01788 | -
Pimeloyl-[ACP] methyl ester esterase | H2O + Pimeloyl-[acyl-carrier protein] methyl ester => methanol + Pimeloyl-[acyl-carrier protein] | cytosol | - | HGFPPMCE_04363 | -
8-amino-7-oxononanoate synthase | L-alanine + Pimeloyl-[acyl-carrier protein] => (8S)-8-amino-7-oxononanoic acid zwitterion + Acyl carrier protein + CO2 | cytosol | - | HGFPPMCE_00863 | -
3-hydroxy-2,4-pentadione 5-phosphate thiolase | coenzyme A(4-) + 3-hydroxy-5-phosphonooxypentane-2,4-dione => acetyl-CoA(4-) + glycerone phosphate(2-) | cytosol | - | HGFPPMCE_01985 | -
DTDP-4-amino-4,6-dideoxy-D-glucose acetyltransferase | acetyl-CoA(4-) + DTDP-4-amino-4,6-dideoxy-D-galactose => coenzyme A(4-) + DTDP-4-acetamido-4,6-dideoxy-D-galactose + hydron | cytosol | - | HGFPPMCE_04838 | -
DTDP-N-4-acetamido-4,6-dideoxy-D-galactose transferase | DTDP-4-acetamido-4,6-dideoxy-D-galactose + beta-D-ManNAcA-(1->4)-alpha-D-GlcNAc-1-diphospho-ditrans,polycis-undecaprenol(3-) => dTDP(3-) + hydron + alpha-D-FucNAc4-(1->4)-beta-D-ManNAcA-(1->4)-D-GlcNAc-undecaprenyl diphosphate(3-) | cytosol | - | HGFPPMCE_04841 | -
Acyl-(acyl carrier protein):phosphate acyltransferase (C14:1) | hydron + phosphate + Cis-tetradec-7-enoyl-[acyl-carrier protein] (n-C14:1) => Acyl carrier protein + Tetradecanoyl-phosphate (n-C14:1) | cytosol | - | HGFPPMCE_01371 and HGFPPMCE_01367 | -
Acyl-phosphate:glycerol-3-phosphate acyltransferase (C14:1) | sn-glycerol 3-phosphate(2-) + Tetradecanoyl-phosphate (n-C14:1) => 1-tetradec-7-enoyl-sn-glycerol 3-phosphate + hydron + phosphate | cytosol | - | HGFPPMCE_04036 | -
Acyl-(acyl carrier protein):phosphate acyltransferase (C16:1) | hydron + Cis-hexadec-9-enoyl-[acyl-carrier protein] (n-C16:1) + phosphate => Acyl carrier protein + Hexadecanoyl-phosphate (n-C16:1) | cytosol | - | HGFPPMCE_01371 and HGFPPMCE_01367 | -
Acyl-phosphate:glycerol-3-phosphate acyltransferase (C16:1) | sn-glycerol 3-phosphate(2-) + Hexadecanoyl-phosphate (n-C16:1) => 1-hexadec-9-enoyl-sn-glycerol 3-phosphate + hydron + phosphate | cytosol | - | HGFPPMCE_04036 | -
ISC [4Fe-4S] Reduction | FADH2(2-) + 2 hydron + IscU with two bound [2Fe-2S] clusters => FAD + IscU with bound [4Fe-4S] cluster | cytosol | - | HGFPPMCE_03483 | -
ISC [4Fe-4S] Transfer | 4 hydron + IscU with bound [4Fe-4S] cluster => tetra-mu3-sulfido-tetrairon(2+) + IscU scaffold protein | cytosol | - | HGFPPMCE_03483 and HGFPPMCE_03482 | -
Iron-sulfur cluster damage (peroxide, spontaneous) | 2 tetra-mu3-sulfido-tetrairon(2+) + hydrogen peroxide + 2 hydron => 2 [3Fe-4S] damaged iron-sulfur cluster + 2 iron(3+) + 2 H2O | cytosol | - | none (spontaneous) | -
Iron-sulfur cluster repair | [3Fe-4S] damaged iron-sulfur cluster + iron(2+) => tetra-mu3-sulfido-tetrairon(2+) | cytosol | - | HGFPPMCE_05303 | -
Iron-sulfur cluster damage (nitrous oxide, spontaneous) | 2 tetra-mu3-sulfido-tetrairon(2+) + 2 hydron + 2 nitric oxide => 2 [3Fe-4S] damaged iron-sulfur cluster + 2 iron(3+) + H2O + dinitrogen oxide | cytosol | - | none (spontaneous) | -
ISC [2Fe-2S] regeneration | [2Fe-1S] desulfurated iron-sulfur cluster + IscS with bound sulfur + IscU scaffold protein => 4 hydron + IscS sulfur acceptor protein + IscU with bound [2Fe-2S] cluster | cytosol | - | HGFPPMCE_03483 and HGFPPMCE_03484 | -
ISC [2Fe-2S] Transfer | 4 hydron + IscU with bound [2Fe-2S] cluster => di-mu-sulfido-diiron(2+) + IscU scaffold protein | cytosol | - | HGFPPMCE_03483 and HGFPPMCE_03482 | -
ISC [2Fe-2S] Synthesis II | FADH2(2-) + 2 iron(2+) + 2 IscS with bound sulfur + IscU with bound [2Fe-2S] cluster => FAD + 6 hydron + 2 IscS sulfur acceptor protein + IscU with two bound [2Fe-2S] clusters | cytosol | - | HGFPPMCE_03484 and HGFPPMCE_03483 | -
Aminomethyltransferase | (6S)-5-formyltetrahydrofolate(2-) + hydron => H2O + (6R)-5,10-methenyltetrahydrofolate | cytosol | - | HGFPPMCE_03890 | -
Acyl-(acyl carrier protein):phosphate acyltransferase (C12:0) | Dodecanoyl-ACP (n-C12:0ACP) + hydron + phosphate => Acyl carrier protein + Dodecanoly-phosphate (n-C12:0) | cytosol | - | HGFPPMCE_01371 and HGFPPMCE_01367 | -
Acyl-phosphate:glycerol-3-phosphate acyltransferase (C12:0) | Dodecanoly-phosphate (n-C12:0) + sn-glycerol 3-phosphate(2-) => 1-lauroyl-sn-glycerol 3-phosphate(2-) + hydron + phosphate | cytosol | - | HGFPPMCE_04036 | -
Acyl-(acyl carrier protein):phosphate acyltransferase (C16:0) | hydron + Palmitoyl-ACP (n-C16:0ACP) + phosphate => Acyl carrier protein + Hexadecanoyl-phosphate (n-C16:0) | cytosol | - | HGFPPMCE_01371 and HGFPPMCE_01367 | -
Acylphosphatase (C16:0) | H2O + Hexadecanoyl-phosphate (n-C16:0) => 2 hydron + hexadecanoate + phosphate | cytosol | - | HGFPPMCE_01063 | -
Dihydropteridine reductase | 6,7-Dihydropteridine + 3 hydron + NADPH(4-) => NADP(3-) + 5,6,7,8-tetrahydropteridine | cytosol | - | HGFPPMCE_00616 | -
Dihydropteridine reductase (NADH) | 6,7-Dihydropteridine + 3 hydron + NADH(2-) => NAD(1-) + 5,6,7,8-tetrahydropteridine | cytosol | - | HGFPPMCE_00616 | -
Thiazole phosphate synthesis | ATP(4-) + dehydroglycinate + 1-deoxy-D-xylulose 5-phosphate(2-) + hydron + IscS with bound sulfur + NADPH(4-) => 4-methyl-5-(2-phosphonatooxyethyl)thiazole(2-) + adenosine 5'-monophosphate(2-) + CO2 + 2 H2O + IscS sulfur acceptor protein + NADP(3-) + diphosphate(3-) | cytosol | - | HGFPPMCE_00475 and HGFPPMCE_05054 and HGFPPMCE_03484 and HGFPPMCE_05057 and HGFPPMCE_05056 | -
Octanoate non-lipoylated apo domain ligase | ATP(4-) + hydron + octanoate => adenosine 5'-monophosphate(2-) + Octanoate (protein bound) + diphosphate(3-) | cytosol | - | HGFPPMCE_05460 | -
ATP:L-threonyl,HCO3- adenylyltransferase | ATP(4-) + hydron + Ecoli_panGEMs__h2co3 + L-threonine zwitterion => Ecoli_panGEMs__C20641 + H2O + diphosphate(3-) | cytosol | - | HGFPPMCE_04254 | -
L-threonylcarbamoyladenylate:adenine37 in tRNA N6-L-threonylcarbamoyltransferase | Ecoli_panGEMs__C17324 + Ecoli_panGEMs__C20641 => Ecoli_panGEMs__C20751 + adenosine 5'-monophosphate(2-) | cytosol | - | HGFPPMCE_04041 | -
2-acyl-glycerophospho-glycerol acyltransferase (n-C16:0) | 2-Acyl-sn-glycero-3-phosphoglycerol (n-C16:0) + ATP(4-) + hexadecanoate => adenosine 5'-monophosphate(2-) + Phosphatidylglycerol (dihexadecanoyl, n-C16:0) + diphosphate(3-) | cytosol | - | HGFPPMCE_03797 | -
Lysophospholipase L2 (acyltransferase, 2-acyl-glycerophosphoglycerol, n-C16:0) | 2-Acyl-sn-glycero-3-phosphoglycerol (n-C16:0) + Phosphatidylglycerol (dihexadecanoyl, n-C16:0) => Acyl phosphatidylglycerol (n-C16:0) + sn-glycero-3-phosphoglycerol(1-) | cytosol | - | HGFPPMCE_04877 | -
Lysophospholipase L2 (acyltransferase, 2-acyl-glycerophosphoethanolamine, n-C16:0) | 2-hexadecanoyl-sn-glycero-3-phosphoethanolamine zwitterion + Phosphatidylglycerol (dihexadecanoyl, n-C16:0) => Acyl phosphatidylglycerol (n-C16:0) + glycerophosphatidylethanolamine | cytosol | - | HGFPPMCE_04877 | -
Acyl-phosphate:glycerol-3-phosphate acyltransferase (C16:0) | sn-glycerol 3-phosphate(2-) + Hexadecanoyl-phosphate (n-C16:0) => 1-palmitoyl-sn-glycerol 3-phosphate(2-) + hydron + phosphate | cytosol | - | HGFPPMCE_04036 | -
Acylphosphatase (C12:0) | Dodecanoly-phosphate (n-C12:0) + H2O => dodecanoate + 2 hydron + phosphate | cytosol | - | HGFPPMCE_01063 | -
Acylphosphatase (C16:1) | H2O + Hexadecanoyl-phosphate (n-C16:1) => 2 hydron + palmitoleate + phosphate | cytosol | - | HGFPPMCE_01063 | -
2-acyl-glycerophospho-ethanolamine acyltransferase (n-C16:1) | 2-Acyl-sn-glycero-3-phosphoethanolamine (n-C16:1) + ATP(4-) + palmitoleate => adenosine 5'-monophosphate(2-) + Phosphatidylethanolamine (dihexadec-9enoyl, n-C16:1) + diphosphate(3-) | cytosol | - | HGFPPMCE_03797 | -
2-acyl-glycerophospho-glycerol acyltransferase (n-C16:1) | 2-Acyl-sn-glycero-3-phosphoglycerol (n-C16:1) + ATP(4-) + palmitoleate => adenosine 5'-monophosphate(2-) + Phosphatidylglycerol (dihexadec-9-enoyl, n-C16:1) + diphosphate(3-) | cytosol | - | HGFPPMCE_03797 | -
Lysophospholipase L2 (acyltransferase, 2-acyl-glycerophosphoglycerol, n-C16:1) | 2-Acyl-sn-glycero-3-phosphoglycerol (n-C16:1) + Phosphatidylglycerol (dihexadec-9-enoyl, n-C16:1) => Acyl phosphatidylglycerol (n-C16:1) + sn-glycero-3-phosphoglycerol(1-) | cytosol | - | HGFPPMCE_04877 | -
Cyclopropane fatty acid synthase (Phosphatidylglycerol, n-C16:0) | 2 (S)-S-adenosyl-L-methionine + Phosphatidylglycerol (dihexadec-9-enoyl, n-C16:1) => 2 S-adenosyl-L-homocysteine zwitterion + Cyclopropane phosphatidylglycerol (dihexadec-9,10-cyclo-anoyl, n-C16:0 cyclo) + 2 hydron | cytosol | - | HGFPPMCE_02228 | -
Lysophospholipase L2 (acyltransferase, 2-acyl-glycerophosphoethanolamine, n-C16:1) | 2-Acyl-sn-glycero-3-phosphoethanolamine (n-C16:1) + Phosphatidylglycerol (dihexadec-9-enoyl, n-C16:1) => Acyl phosphatidylglycerol (n-C16:1) + glycerophosphatidylethanolamine | cytosol | - | HGFPPMCE_04877 | -
Acylphosphatase (C14:1) | H2O + Tetradecanoyl-phosphate (n-C14:1) => 2 hydron + phosphate + myristoleate | cytosol | - | HGFPPMCE_01063 | -
2-acyl-glycerophospho-ethanolamine acyltransferase (n-C14:1) | 2-Acyl-sn-glycero-3-phosphoethanolamine (n-C14:1) + ATP(4-) + myristoleate => adenosine 5'-monophosphate(2-) + Phosphatidylethanolamine (ditetradec-7-enoyl, n-C14:1) + diphosphate(3-) | cytosol | - | HGFPPMCE_03797 | -
2-acyl-glycerophospho-glycerol acyltransferase (n-C14:1) | 2-Acyl-sn-glycero-3-phosphoglycerol (n-C14:1) + ATP(4-) + myristoleate => adenosine 5'-monophosphate(2-) + Phosphatidylglycerol (ditetradec-7-enoyl, n-C14:1) + diphosphate(3-) | cytosol | - | HGFPPMCE_03797 | -
Lysophospholipase L2 (acyltransferase, 2-acyl-glycerophosphoglycerol, n-C14:1) | 2-Acyl-sn-glycero-3-phosphoglycerol (n-C14:1) + Phosphatidylglycerol (ditetradec-7-enoyl, n-C14:1) => Acyl phosphatidylglycerol (n-C14:1) + sn-glycero-3-phosphoglycerol(1-) | cytosol | - | HGFPPMCE_04877 | -
Lysophospholipase L2 (acyltransferase, 2-acyl-glycerophosphoethanolamine, n-C14:1) | 2-Acyl-sn-glycero-3-phosphoethanolamine (n-C14:1) + Phosphatidylglycerol (ditetradec-7-enoyl, n-C14:1) => Acyl phosphatidylglycerol (n-C14:1) + glycerophosphatidylethanolamine | cytosol | - | HGFPPMCE_04877 | -